Path2Models BMID000000142416: Tetracycline biosynthesis
Organism: Listeria monocytogenes FSL R2-561
1 reaction and 4 genes.
The model assigns no subsystems; reactions are grouped by the KEGG pathway of their KEGG reaction, so a group may be only a fragment of its pathway. Arrows are two-way because the pipeline did not curate directions.

reaction | equation | compartment | EC | gene rule | PMID
Acetyl-CoA:carbon-dioxide ligase (ADP-forming) | H(+) + malonyl-CoA(5-) + ADP + phosphate ⇌ acetyl-CoA(4-) + ATP + bicarbonate | intracellular | 6.4.1.2 | LMKG_00634 or LMKG_00635 or LMKG_00861 or LMKG_00862 | -